One subsystem of Path2Models BMID000000141816, a genome-scale metabolic model of Streptococcus suis (strain P1/7): 2 reactions and 2 genes.
The model assigns no subsystems; reactions are grouped by the KEGG pathway of their KEGG reaction, so a group may be only a fragment of its pathway. Arrows are two-way because the pipeline did not curate directions.

reaction | equation | compartment | EC | gene rule | PMID
R07771 | AMP + a [lipoyl-carrier protein] N6-lipoyl-L-lysine ⇌ lipoyl-AMP(1-) + apoprotein | intracellular | 2.7.7.63 | SSU1632 | -
ATP:lipoate adenylyltransferase | H(+) + lipoate + ATP ⇌ diphosphate(3-) + lipoyl-AMP(1-) | intracellular | 2.7.7.63 | SSU1632 or MetaCyc_GJDS_1682_MONOMER | -

Genes: SSU1632, MetaCyc_GJDS_1682_MONOMER

Subsystem: Lipoic acid metabolism